EMBL GEMs Bacillus pseudofirmus OF4: Purine metabolism
Organism: Bacillus pseudofirmus OF4
4 reactions and 4 genes.
The model file names no subsystems; reactions are grouped by the subsystem or pathway that their identifiers have in BiGG, VMH, KEGG or MetaCyc, so a group may be only a fragment of its pathway.

1. Allantoin transport in via proton symport (ALLTNt2r)
   Allantoin [extracellular space] + H+ [extracellular space] ⇌ Allantoin [cytosol] + H+ [cytosol]
   Genes: WP_012957229.1

2. Deoxyadenosine kinase (DADNK), EC 2.7.1.76
   ATP + Deoxyadenosine → ADP + DAMP + H+  (cytosol)
   Genes: WP_012960191.1

3. Deoxyguanosine kinase (DGNSK), EC 2.7.1.113, 2.7.1.145, 2.7.1.74
   ATP + Deoxyguanosine → ADP + DGMP + H+  (cytosol)
   Genes: WP_012960190.1

4. Nucleoside diphosphate kinase  ATPIDP (NDPK9), EC 2.7.4.6
   ATP + IDP → ADP + ITP  (cytosol)
   Genes: WP_012958496.1

Genes: WP_012957229.1, WP_012960191.1, WP_012960190.1, WP_012958496.1